AGORA2 Streptococcus dysgalactiae subsp dysgalactiae ATCC 27957: Butanoate metabolism
Organism: Streptococcus dysgalactiae subsp dysgalactiae ATCC 27957
5 reactions and 8 genes.

- (R)-Acetoin + CoA + NAD+ <=> Acetaldehyde + Acetyl-CoA + H+ + NADH in the cytosol. acetoin dehydrogenase complex (EC 2.3.1.190), encoded by g.2862.peg.88 and g.2862.peg.635 and g.2862.peg.373 and g.2862.peg.779. MetaNetX MNXR9077.
- (R)-3-hydroxybutyrate + NAD+ <=> Acetoacetate + H+ + NADH in the cytosol. (R)-3-Hydroxybutanoate:NAD+ oxidoreductase (EC 1.1.1.30), encoded by g.2862.peg.911. MetaNetX MNXR943.
- Acetoacetate + Butanoyl-CoA <=> Acetoacetyl-CoA + Butyrate in the cytosol. butyrate---acetoacetate CoA-transferase (EC 2.8.3.9), encoded by g.2862.peg.777 or g.2862.peg.896. MetaNetX MNXR8348.
- H2O + NAD+ + Succinic semialdehyde <=> 2 H+ + NADH + Succinate in the cytosol. succinate-semialdehyde dehydrogenase (NAD), reversible (EC 1.2.1.16, 1.2.1.24), encoded by g.2862.peg.412. MetaNetX MNXR4909.
- H2O + NADP+ + Succinic semialdehyde <=> 2 H+ + NADPH + Succinate in the cytosol. succinate-semialdehyde dehydrogenase (NADP), reversible (EC 1.2.1.16), encoded by g.2862.peg.412. MetaNetX MNXR4910.